One subsystem of NL_bin_38_pep (JianfengLiu1/Biohydrogen_GEMs_iMeta), a genome-scale metabolic model of an organism or community that the file does not name: 6 reactions and 3 genes.
The model file names no subsystems; reactions are grouped by the subsystem or pathway that their identifiers have in BiGG, VMH, KEGG or MetaCyc, so a group may be only a fragment of its pathway.

- ADP + ATP + 4 H+ -> P1,P3-Bis(5-adenosyl) triphosphate + Diphosphate in the cytosol. AP3S, encoded by NL_bin_38_GM000862.
- H2O + P1,P3-Bis(5-adenosyl) triphosphate -> ADP + AMP + 5 H+ in the cytosol. TPHAP, no gene assigned.
- ATP + Deoxyguanosine -> ADP + DGMP + H+ in the cytosol. Deoxyguanosine kinase (EC 2.7.1.113, 2.7.1.145, 2.7.1.74), encoded by NL_bin_38_GM000044. Rhea 19201, 19202; KEGG R01967; MetaNetX MNXR97323.
- ATP + GTP + 6 H+ -> AMP + PppGpp in the cytosol. GDPDPKE, encoded by NL_bin_38_GM001749.
- H2O + PppGpp -> GTP + 7 H+ + Diphosphate in the cytosol. PPGPPDPE, encoded by NL_bin_38_GM001749.
- 2-Deoxy-D-ribose 1-phosphate + 2 H+ <-> 2-deoxy-alpha-D-ribose 1-phosphate in the cytosol. R1PI, no gene assigned.

Genes: NL_bin_38_GM000862, NL_bin_38_GM000044, NL_bin_38_GM001749

Subsystem: Purine metabolism